# De Novo Triacylglycerol Biosynthesis TG(16:0/20:4(8Z,11Z,14Z,17Z)/20:3(8Z,11Z,14Z)) (SMP0032816, PW033716)

Organism: Homo sapiens
Category: Metabolite Pathway / Metabolic

## Steps
1. NADH + Dihydroxyacetone phosphate + Hydrogen Ion => NAD + Glycerol 3-phosphate; enzyme: Glycerol-3-phosphate dehydrogenase [NAD(+)], cytoplasmic (GPD1)
2. Palmityl-CoA + Glycerol 3-phosphate => Coenzyme A + LPA(16:0/0:0); enzyme: Glycerol-3-phosphate acyltransferase 1, mitochondrial (GPAM)
3. LPA(16:0/0:0) + Eicosatetraenoyl-CoA => Coenzyme A + PA(16:0/20:4(8Z,11Z,14Z,17Z)); enzyme: 1-acyl-sn-glycerol-3-phosphate acyltransferase alpha (AGPAT1)
4. Water + PA(16:0/20:4(8Z,11Z,14Z,17Z)) => DG(16:0/20:4(8Z,11Z,14Z,17Z)/0:0) + Phosphate; enzyme: Phosphatidate phosphatase LPIN1 (LPIN1)
5. DG(16:0/20:4(8Z,11Z,14Z,17Z)/0:0) + Dihomo-gamma-Linolenoyl-CoA => Coenzyme A + TG(16:0/20:4(8Z,11Z,14Z,17Z)/20:3(8Z,11Z,14Z)); enzyme: Diacylglycerol O-acyltransferase 1 (DGAT1)

## Linked pathways
Glycolysis via Dihydroxyacetone phosphate

## Proteins
Glycerol-3-phosphate acyltransferase 1, mitochondrial (GPAM, Q9HCL2); Glycerol-3-phosphate dehydrogenase [NAD(+)], cytoplasmic (GPD1, P21695); 1-acyl-sn-glycerol-3-phosphate acyltransferase alpha (AGPAT1, Q99943); Diacylglycerol O-acyltransferase 1 (DGAT1, O75907); Phosphatidate phosphatase LPIN1 (LPIN1, Q14693)

## Metabolites
Coenzyme A; DG(16:0/20:4(8Z,11Z,14Z,17Z)/0:0); Dihomo-gamma-Linolenoyl-CoA; Dihydroxyacetone phosphate; Eicosatetraenoyl-CoA; Glycerol 3-phosphate; Hydrogen Ion; LPA(16:0/0:0); NAD; NADH; PA(16:0/20:4(8Z,11Z,14Z,17Z)); Palmityl-CoA; Phosphate; TG(16:0/20:4(8Z,11Z,14Z,17Z)/20:3(8Z,11Z,14Z)); Water

## Summary
A triglyceride (TG, triacylglycerol, TAG, or triacylglyceride) is an ester derived from glycerol and three fatty acids. Triglycerides are the main constituents of body fat in humans and other animals, as well as vegetable fat. They are also present in the blood to enable the bidirectional transference of adipose fat and blood glucose from the liver, and are a major component of human skin oils. (Wikipedia) De novo biosynthesis of triglycerides is also known as the phosphatidic acid pathway, and it is mainly associated with the liver and adipose tissue. All membrane-localized enzymes are coloured dark green in the image. First, dihydroxyacetone phosphate (or glycerone phosphate) from glycolysis is used by the cytosolic enzyme glycerol-3-phosphate dehydrogenase [NAD(+)] to synthesize sn-glycerol 3-phosphate. Second, the mitochondrial outer membrane enzyme glycerol-3-phosphate acyltransferase esterifies an acyl-group to the sn-1 position of sn-glycerol 3-phosphate to form 1-acyl-sn-glycerol 3-phosphate (lysophosphatidic acid or LPA). The next three steps are localized to the endoplasmic reticulum membrane. The enzyme 1-acyl-sn-glycerol-3-phosphate acyltransferase converts LPA into phosphatidic acid (1,2-diacyl-sn-glycerol 3-phosphate) by esterifying an acyl-group to the sn-2 position of the glycerol backbone. Next, magnesium-dependent phosphatidate phosphatase catalyzes the conversion of phosphatidic acid into diacylglycerol. Last, the enzyme diacylglycerol O-acyltransferase synthesizes triacylglycerol from diacylglycerol and a fatty acyl-CoA.

## References
PMID 18238778, PMID 21873652, PMID 16214399, PMID 8944226, PMID 24549054, PMID 7772607, PMID 14702039, PMID 17974005